Pentose phosphate pathway in Lactiplantibacillus plantarum WCFS1
Subsystem of Lactobacillus_SEED_model (SystemsBioinformatics/pub-data), a genome-scale metabolic model of Lactiplantibacillus plantarum WCFS1. It holds 18 reactions and 30 genes.
The model file names no subsystems; reactions are grouped by the subsystem or pathway that their identifiers have in BiGG, VMH, KEGG or MetaCyc, so a group may be only a fragment of its pathway.

reaction | equation | compartment | EC | gene rule | PMID
beta D Glucose NAD plus 1 oxoreductase | NAD + beta-D-Glucose ⇌ H+ + NADH + Gluconolactone | cytosol_0 | 1.1.1.118, 1.1.1.47 | lp_3045 or lp_3045 | -
beta D Glucose NADP plus 1 oxoreductase | NADP + beta-D-Glucose ⇌ H+ + NADPH + Gluconolactone | cytosol_0 | 1.1.1.119, 1.1.1.47 | lp_3045 or lp_3045 | -
ATP D ribose 5 phosphotransferase | ATP + D-Ribose ⇌ H+ + ADP + ribose-5-phosphate | cytosol_0 | 2.7.1.15 | lp_3660 or lp_2251 or lp_0500 | -
D ribose 5 phosphate aldose ketose isomerase | ribose-5-phosphate ⇌ D-Ribulose5-phosphate | cytosol_0 | 5.3.1.6 | lp_0602 or lp_0354 | -
D Ribulose 5 phosphate 3 epimerase | D-Ribulose5-phosphate ⇌ D-Xylulose5-phosphate | cytosol_0 | 5.1.3.1 | lp_1621 or lp_1188 | -
D Xylulose 5 phosphate D glyceraldehyde 3 phosphate lyase adding phosphate acetyl phosphate forming | Phosphate + D-Xylulose5-phosphate → H2O + Glyceraldehyde3-phosphate + Acetylphosphate | cytosol_0 | 4.1.2.22, 4.1.2.9 | lp_3551 or lp_2659 | -
sedoheptulose 7 phosphate D glyceraldehyde 3 phosphate glyceronetransferase | Glyceraldehyde3-phosphate + Sedoheptulose7-phosphate ⇌ D-fructose-6-phosphate + D-Erythrose4-phosphate | cytosol_0 | 2.2.1.2 | lp_3539 or lp_2600 or lp_3617 | -
2 deoxy D ribose 5 phosphate acetaldehyde lyase D glyceraldehyde 3 phosphate forming | deoxyribose-5-phosphate ⇌ Acetaldehyde + Glyceraldehyde3-phosphate | cytosol_0 | 4.1.2.4 | lp_0497 | -
Sedoheptulose 7 phosphate D glyceraldehyde 3 phosphate glycolaldehyde transferase | Glyceraldehyde3-phosphate + Sedoheptulose7-phosphate ⇌ ribose-5-phosphate + D-Xylulose5-phosphate | cytosol_0 | 2.2.1.1 | (lp_3538 or lp_1083 or lp_3135) or lp_0491 or lp_0489 | -
ATP D ribose 5 phosphate diphosphotransferase | ATP + ribose-5-phosphate ⇌ H+ + PRPP + AMP | cytosol_0 | 2.7.6.1 | lp_2166 or lp_0471 | -
D Ribose 1 5 phosphomutase | Ribose 1-phosphate ⇌ ribose-5-phosphate | cytosol_0 | 5.4.2.2, 5.4.2.7 | lp_0027 or lp_0066 | -
ATP 2 dehydro 3 deoxy D gluconate 6 phosphotransferase | ATP + 2-keto-3-deoxygluconate ⇌ H+ + ADP + 2-Keto-3-deoxy-6-phosphogluconate | cytosol_0 | 2.7.1.178, 2.7.1.45 | lp_0114 | -
ATP R glycerate 2 phosphotransferase | ATP + Glycerate ⇌ H+ + ADP + 2-Phospho-D-glycerate | cytosol_0 | 2.7.1.-, 2.7.1.165, 2.7.1.31 | lp_0863 | -
R02750 | H+ + ADP + deoxyribose-5-phosphate ⇌ ATP + Thyminose | cytosol_0 | 2.7.1.15 | lp_2251 or lp_0500 or lp_3660 | -
ATP D Gluconate 6 phosphotransferase | ATP + GLCN ⇌ H+ + ADP + 6-Phospho-D-gluconate | cytosol_0 | 2.7.1.12 | lp_1250 or lp_1250 | -
6 phospho D gluconate NADP plus 2 oxidoreductase decarboxylating | NADP + 6-Phospho-D-gluconate → CO2 + NADPH + D-Ribulose5-phosphate | cytosol_0 | 1.1.1.351, 1.1.1.44 | lp_1541 or lp_1251 | -
beta D Glucose 6 phosphate NADP plus 1 oxoreductase | NADP + beta-D-Glucose 6-phosphate ⇌ H+ + NADPH + 6-phospho-D-glucono-1-5-lactone | cytosol_0 | 1.1.1.49 | lp_2681 | -
6 Phospho D glucono 1 5 lactone lactonohydrolase | H2O + 6-phospho-D-glucono-1-5-lactone → H+ + 6-Phospho-D-gluconate | cytosol_0 | 3.1.1.31 | lp_2219 | -

Genes: lp_3045, lp_0602, lp_0354, lp_3660, lp_2251, lp_0500, lp_0114, lp_1621, lp_1188, lp_0863, lp_2219, lp_3539, lp_2600, lp_3617, lp_0497, lp_2166, lp_0471, lp_1541, lp_1251, lp_3551, lp_2659, lp_3538, lp_1083, lp_3135, lp_0491, lp_0489, lp_1250, lp_2681, lp_0027, lp_0066